AGORA2 Acinetobacter baumannii AB 2007 09 110 01 7: Pyrimidine catabolism
Organism: Acinetobacter baumannii AB 2007 09 110 01 7
7 reactions and 4 genes.

1. DUTP Diphosphatase, EC 3.6.1.-, 3.6.1.23, 3.6.1.9
   dUTP + H2O → dUMP + H+ + Diphosphate  (cytosol)
   Genes: B748_RS0107540

2. 5-Nucleotidase (dUMP), EC 3.1.3.5, 3.1.3.89
   dUMP + H2O → Deoxyuridine + phosphate  (cytosol)
   Genes: B748_RS0107725 or B748_RS0114830

3. 5-Nucleotidase (dCMP), EC 3.1.3.5, 3.1.3.89
   dCMP + H2O → Deoxycytidine + phosphate  (cytosol)
   Genes: B748_RS0107725

4. 5-Nucleotidase (CMP), EC 3.1.3.5, 3.1.3.91
   CMP + H2O → Cytidine + phosphate  (cytosol)
   Genes: B748_RS0107725

5. 5-Nucleotidase (dTMP), EC 3.1.3.35, 3.1.3.5, 3.1.3.89
   dTMP + H2O → phosphate + Thymidine  (cytosol)
   Genes: B748_RS0107725

6. P1,P4-Bis(5-nucleosyl)-tetraphosphate nucleotidohydrolase, EC 3.6.1.17
   H2O + P1,P4-Bis(5-uridyl) tetraphosphate; UppppU ⇌ 2 H+ + UMP + UTP  (cytosol)
   Genes: B748_RS0106925

7. 5-Nucleotidase (UMP), EC 3.1.3.5
   H2O + UMP → phosphate + Uridine  (cytosol)
   Genes: B748_RS0107725

Genes: B748_RS0107540, B748_RS0107725, B748_RS0114830, B748_RS0106925